Organism: Bos taurus
Category: Metabolic

## Summary
A triglyceride (TG, triacylglycerol, TAG, or triacylglyceride) is an ester derived from glycerol and three fatty acids. Triglycerides are the main constituents of body fat in humans and other animals, as well as vegetable fat. They are also present in the blood to enable the bidirectional transference of adipose fat and blood glucose from the liver, and are a major component of human skin oils (Wikipedia). De novo biosynthesis of triglycerides is also known as the phosphatidic acid pathway, and it is mainly associated with the liver and adipose tissue. All membrane-localized enzymes are coloured dark green in the image. First, dihydroxyacetone phosphate (or glycerone phosphate) from glycolysis is used by the cytosolic enzyme glycerol-3-phosphate dehydrogenase [NAD(+)] to synthesize sn-glycerol 3-phosphate. Second, the mitochondrial outer membrane enzyme glycerol-3-phosphate acyltransferase esterifies an acyl-group to the sn-1 position of sn-glycerol 3-phosphate to form 1-acyl-sn-glycerol 3-phosphate (lysophosphatidic acid or LPA). The next three steps are localized to the endoplasmic reticulum membrane. The enzyme 1-acyl-sn-glycerol-3-phosphate acyltransferase converts LPA into phosphatidic acid (1,2-diacyl-sn-glycerol 3-phosphate) by esterifying an acyl-group to the sn-2 position of the glycerol backbone. Next, magnesium-dependent phosphatidate phosphatase catalyzes the conversion of phosphatidic acid into diacylglycerol. Last, the enzyme diacylglycerol O-acyltransferase synthesizes triacylglycerol from diacylglycerol and a fatty acyl-CoA.

## Steps
1. NADH + Dihydroxyacetone phosphate + Hydrogen Ion => NAD + Glycerol 3-phosphate; enzyme: Glycerol-3-phosphate dehydrogenase [NAD(+)], cytoplasmic (GPD1)
2. Glycerol 3-phosphate + cis-Vaccenoyl-CoA => Coenzyme A + LPA(18:1(11Z)/0:0); enzyme: Dihydroxyacetone phosphate acyltransferase (GNPAT)
3. Transport: LPA(18:1(11Z)/0:0) [Mitochondrial Outer Membrane] => LPA(18:1(11Z)/0:0) [Endoplasmic Reticulum Membrane]
4. alpha-Linolenoyl-CoA + LPA(18:1(11Z)/0:0) => Coenzyme A + PA(18:1(11Z)/18:3(9Z,12Z,15Z)); enzyme: 1-acyl-sn-glycerol-3-phosphate acyltransferase alpha (AGPAT1)
5. Water + PA(18:1(11Z)/18:3(9Z,12Z,15Z)) => DG(18:1(11Z)/18:3(9Z,12Z,15Z)/0:0) + Phosphate; enzyme: Lipin 1 (LPIN1)
6. DG(18:1(11Z)/18:3(9Z,12Z,15Z)/0:0) + Docosanoyl-CoA => Coenzyme A + TG(18:1(11Z)/18:3(9Z,12Z,15Z)/22:0); enzyme: Diacylglycerol O-acyltransferase 1 (DGAT1)

## Linked pathways
Glycolysis via Dihydroxyacetone phosphate

## Proteins
Glycerol-3-phosphate dehydrogenase [NAD(+)], cytoplasmic (GPD1, Q5EA88); Dihydroxyacetone phosphate acyltransferase (GNPAT, A4IF87); Lipin 1 (LPIN1, E1BPE8); Diacylglycerol O-acyltransferase 1 (DGAT1, Q8MK44); 1-acyl-sn-glycerol-3-phosphate acyltransferase alpha (AGPAT1, Q95JH2)

## Metabolites
Coenzyme A; DG(18:1(11Z)/18:3(9Z,12Z,15Z)/0:0); Dihydroxyacetone phosphate; Docosanoyl-CoA; Glycerol 3-phosphate; Hydrogen Ion; LPA(18:1(11Z)/0:0); NAD; NADH; PA(18:1(11Z)/18:3(9Z,12Z,15Z)); Phosphate; TG(18:1(11Z)/18:3(9Z,12Z,15Z)/22:0); Water; alpha-Linolenoyl-CoA; cis-Vaccenoyl-CoA

Pathway: De Novo Triacylglycerol Biosynthesis TG(18:1(11Z)/18:3(9Z,12Z,15Z)/22:0) (SMP0074945, PW075961)